No description (dengxiao01/model_contorl): Purine metabolism
Organism: Methanosarcina acetivorans C2A
4 reactions and 4 genes.
The model file names no subsystems; reactions are grouped by the subsystem or pathway that their identifiers have in BiGG, VMH, KEGG or MetaCyc, so a group may be only a fragment of its pathway.

1. mnxr115623, EC 3.1.3.5
   a ribonucleoside + phosphate ⇌ a ribonucleoside 5'-phosphate + H2O  (generic compartment 1)
   Genes: surE;MA_0104

2. mnxr145113, EC 2.4.2.22, 2.4.2.7, 2.4.2.8
   GMP + diphosphate ⇌ 5-phospho-alpha-D-ribose 1-diphosphate + guanine  (generic compartment 1)
   Genes: hpt;MA_0717

3. mnxr190628, EC 6.3.4.-, 6.3.4.23
   5-amino-1-(5-phospho-beta-D-ribosyl)imidazole-4-carboxamide + formate + ATP ⇌ 5-formamido-1-(5-phospho-D-ribosyl)imidazole-4-carboxamide + ADP + phosphate  (generic compartment 1)
   Genes: purP;MA_0206

4. mnxr192576, EC 6.3.2.6
   (2S)-2-[5-amino-1-(5-phospho-beta-D-ribosyl)imidazole-4-carboxamido]succinate + 2 H(+) + ADP + phosphate ⇌ L-aspartate + ATP + 5-amino-1-(5-phospho-D-ribosyl)imidazole-4-carboxylate  (generic compartment 1)
   Genes: purC;MA_4063